Path2Models BMID000000140289: Reactions with no subsystem (part 6 of 6)
Organism: Azoarcus sp. (strain BH72)
753 reactions and 659 genes.

642. MNXR61739_i, EC 3.4.11.1, 3.4.11.14, 3.4.11.16, 3.4.11.9, 3.4.16.5, 3.4.17.1, 3.4.17.18, 3.4.17.19
   H2O + a peptide ⇌ an L-amino acid + a peptide  (intracellular)
   Genes: MetaCyc_GCO7_2540_MONOMER or MetaCyc_GCO7_3791_MONOMER or MetaCyc_GCO7_3149_MONOMER or MetaCyc_GCO7_3135_MONOMER

643. 3.4.13.3-RXN (_3.4.13.3-RXN)
   dipeptide + H2O ⇌ an L-amino acid + an L-amino acid  (intracellular)
   Genes: MetaCyc_GCO7_1505_MONOMER

644. MNXR61958_i, EC 2.3.2.2
   5-L-glutamyl amino acid + a peptide ⇌ a (5-L-glutamyl)-L-peptide + an L-amino acid  (intracellular)
   Genes: MetaCyc_GCO7_1721_MONOMER

645. MNXR61755_i, EC 3.4.14.12
   a peptide with proline in the third position ⇌ a tripeptide with proline at the third position + a peptide  (intracellular)
   Genes: MetaCyc_GCO7_1858_MONOMER

646. MNXR61786_i, EC 3.4.21.89
   H2O + a peptide with a leader sequence ⇌ a leader sequence + a peptide  (intracellular)
   Genes: MetaCyc_GCO7_1886_MONOMER

647. MNXR61747_i, EC 3.4.11.5
   L-proline + a peptide ⇌ a L-prolyl peptide + H2O  (intracellular)
   Genes: MetaCyc_GCO7_1431_MONOMER

648. MNXR24189_i
   H(+) + heptosyl-Kdo2-lipid IVA + ADP ⇌ (KDO)2-lipid IVA + ADP-L-glycero-beta-D-manno-heptose  (intracellular)
   Genes: MetaCyc_GCO7_2567_MONOMER or MetaCyc_GCO7_3811_MONOMER

649. MNXR37951_i, EC 2.-.-.-
   H(+) + ADP + (heptosyl)2-Kdo2-lipid A ⇌ ADP-L-glycero-beta-D-manno-heptose + heptosyl-Kdo2-lipid A  (intracellular)
   Genes: MetaCyc_GCO7_2052_MONOMER or MetaCyc_GCO7_3810_MONOMER

650. MNXR37956_i, EC 2.4.-.-
   H(+) + ADP + glucosyl-(heptosyl)3-Kdo2-lipid A-phosphate ⇌ ADP-L-glycero-beta-D-manno-heptose + glucosyl-(heptosyl)2-Kdo2-lipid A-phosphate  (intracellular)

651. MNXR37955_i, EC 2.7.1.-
   H(+) + ADP + glucosyl-(heptosyl)2-Kdo2-lipid A-phosphate ⇌ ATP + glucosyl-(heptosyl)2-Kdo2-lipid A  (intracellular)

652. MNXR63878_i, EC 2.4.1.-
   H(+) + UDP + glucosyl-(heptosyl)2-Kdo2-lipid A ⇌ UDP-D-glucose(2-) + (heptosyl)2-Kdo2-lipid A  (intracellular)

653. MNXR63881_i, EC 2.4.1.58
   H(+) + UDP + galactosyl-(glucosyl)3-(heptosyl)3-Kdo2-lipid A-bisphosphate ⇌ UDP-D-glucose(2-) + galactosyl-(glucosyl)2-(heptosyl)3-Kdo2-lipid A-bisphosphate  (intracellular)

654. MNXR63880_i, EC 2.4.1.73
   H(+) + UDP + galactosyl-(glucosyl)2-(heptosyl)3-Kdo2-lipid A-bisphosphate ⇌ UDP-D-glucose(2-) + galactosyl-glucosyl-(heptosyl)3-Kdo2-lipid A-bisphosphate  (intracellular)

655. MNXR63879_i, EC 2.4.1.44
   H(+) + UDP + galactosyl-glucosyl-(heptosyl)3-Kdo2-lipid A-bisphosphate ⇌ UDP-alpha-D-galactose + glucosyl-(heptosyl)3-Kdo2-lipid A-bisphosphate  (intracellular)

656. MNXR37957_i, EC 2.7.1.-
   H(+) + ADP + glucosyl-(heptosyl)3-Kdo2-lipid A-bisphosphate ⇌ ATP + glucosyl-(heptosyl)3-Kdo2-lipid A-phosphate  (intracellular)

657. MNXR37953_i, EC 2.4.-.-
   2 H(+) + ADP-L-glycero-beta-D-manno-heptose + Kdo2-lipid A(6-) ⇌ ADP + heptosyl-Kdo2-lipid A  (intracellular)
   Genes: MetaCyc_GCO7_2567_MONOMER or MetaCyc_GCO7_3811_MONOMER

658. MNXR37961_i, EC 2.4.-.-
   H(+) + ADP + lipid A-core ⇌ ADP-L-glycero-beta-D-manno-heptose + galactosyl-(glucosyl)3-(heptosyl)3-Kdo2-lipid A-bisphosphate  (intracellular)

659. MNXR61477_i, EC 3.8.1.10, 3.8.1.2
   H2O + an (S)-2-haloacid ⇌ (R)-2-hydroxyacid + halide  (intracellular)
   Genes: MetaCyc_GCO7_462_MONOMER

660. MNXR37147_i, EC 3.8.1.3
   glycolate + halide ⇌ a haloacetate + H2O  (intracellular)
   Genes: MetaCyc_GCO7_293_MONOMER

661. MNXR22021_i, EC 3.1.1.1
   H2O + salicyl-6-hydroxy-2-cyclohexene-on-oyl ⇌ H(+) + salicyl alcohol + 6-hydroxy-2-cyclohexen-one-carboxylate  (intracellular)
   Genes: MetaCyc_GCO7_1667_MONOMER or MetaCyc_GCO7_3104_MONOMER

662. MNXR22022_i, EC 3.1.1.1
   H2O + benzyl-6-hydroxy-2-cyclohexene-on-oyl ⇌ H(+) + benzyl alcohol + 6-hydroxy-2-cyclohexen-one-carboxylate  (intracellular)
   Genes: MetaCyc_GCO7_1667_MONOMER or MetaCyc_GCO7_3104_MONOMER

663. MNXR61873_i, EC 3.1.1.29
   H2O + N-substituted aminoacyl-tRNA ⇌ an N-substituted amino acid + polynucleotide  (intracellular)
   Genes: MetaCyc_GCO7_999_MONOMER

664. L-Leucyl-tRNA:protein leucyltransferase (MNXR59540_i), EC 2.3.2.6
   Leu-tRNA(Leu) + protein polypeptide chain ⇌ L-leucyl-protein + polynucleotide  (intracellular)
   Genes: MetaCyc_GCO7_2454_MONOMER
   KEGG R03813

665. MNXR63853_i
   polynucleotide ⇌ tRNA containing 5,6-dihydrouridine  (intracellular)
   Genes: MetaCyc_GCO7_3137_MONOMER

666. MNXR63918_i, EC 3.1.2.-
   H2O + 3-trans,5-cis-tetradecadienoyl-CoA ⇌ H(+) + CoA + 3-trans,5-cis-tetradecadienoate  (intracellular)
   Genes: MetaCyc_GCO7_712_MONOMER or MetaCyc_GCO7_1912_MONOMER

667. 3-Hydroxy-2-methylpropanoyl-CoA hydrolase (MNXR5724_i), EC 3.1.2.4
   H(+) + CoA + 3-hydroxy-2-isobutyrate ⇌ 3-hydroxy-2-methylpropanoyl-CoA(4-) + H2O  (intracellular)
   KEGG R03352

668. MNXR62029_i, EC 4.2.1.17
   H2O + methylacrylyl-CoA ⇌ 3-hydroxy-2-methylpropanoyl-CoA(4-)  (intracellular)
   Genes: MetaCyc_GCO7_313_MONOMER or MetaCyc_GCO7_546_MONOMER or MetaCyc_GCO7_714_MONOMER or MetaCyc_GCO7_716_MONOMER or MetaCyc_GCO7_1036_MONOMER or MetaCyc_GCO7_1942_MONOMER or MetaCyc_GCO7_2173_MONOMER or MetaCyc_GCO7_2178_MONOMER or MetaCyc_GCO7_2744_MONOMER or MetaCyc_GCO7_3288_MONOMER or MetaCyc_GCO7_3301_MONOMER or MetaCyc_GCO7_3314_MONOMER or MetaCyc_GCO7_4102_MONOMER

669. MNXR9339_i, EC 3.1.3.73
   H2O + adenosylcobalamin 5'-phosphate ⇌ adenosylcobalamin + phosphate  (intracellular)
   Genes: MetaCyc_GCO7_3807_MONOMER

670. MNXR20666_i, EC 3.1.3.48
   H2O + a protein-L-tyrosine phosphate ⇌ a [protein]-L-tyrosine + phosphate  (intracellular)
   Genes: MetaCyc_GCO7_2889_MONOMER or MetaCyc_GCO7_1858_MONOMER

671. MNXR19561_i, EC 2.7.10.1, 2.7.10.2
   H(+) + ADP + a protein-L-tyrosine phosphate ⇌ ATP + a [protein]-L-tyrosine  (intracellular)
   Genes: MetaCyc_GCO7_2486_MONOMER or MetaCyc_GCO7_3526_MONOMER

672. MNXR24432_i, EC 3.1.3.12
   alpha,alpha'-trehalose 6-mycolate + phosphate ⇌ 6-O-mycolyl-trehalose-6-phosphate + H2O  (intracellular)

673. MNXR24570_i
   6-O-mycolyl-trehalose-6-phosphate + D-mannopyranosyl-1-phosphoheptaprenol ⇌ 6-O-mycolyl-β-D-mannopyranosyl-1-phosphoheptaprenol + alpha,alpha-trehalose 6-phosphate(2-)  (intracellular)

674. MNXR24574_i
   6-O-trans-keto-mycolyl-β-D-mannopyranosyl-1-phosphoheptaprenol + alpha,alpha-trehalose 6-phosphate(2-) ⇌ 6-O-trans-keto-mycolyl-trehalose-6-phosphate + D-mannopyranosyl-1-phosphoheptaprenol  (intracellular)

675. MNXR24436_i, EC 3.1.3.12
   trehalose-trans-keto-mono-mycolate + phosphate ⇌ 6-O-trans-keto-mycolyl-trehalose-6-phosphate + H2O  (intracellular)

676. MNXR24573_i
   6-O-cis-keto-mycolyl-β-D-mannopyranosyl-1-phosphoheptaprenol + alpha,alpha-trehalose 6-phosphate(2-) ⇌ 6-O-cis-keto-mycolyl-trehalose-6-phosphate + D-mannopyranosyl-1-phosphoheptaprenol  (intracellular)

677. MNXR24435_i, EC 3.1.3.12
   trehalose-cis-keto-mono-mycolate + phosphate ⇌ 6-O-cis-keto-mycolyl-trehalose-6-phosphate + H2O  (intracellular)

678. MNXR24572_i
   6-O-trans-methoxy-mycolyl-β-D-mannopyranosyl-1-phosphoheptaprenol + alpha,alpha-trehalose 6-phosphate(2-) ⇌ 6-O-trans-methoxy-mycolyl-trehalose-6-phosphate + D-mannopyranosyl-1-phosphoheptaprenol  (intracellular)

679. MNXR24434_i, EC 3.1.3.12
   trehalose-trans-methoxy-mono-mycolate + phosphate ⇌ 6-O-trans-methoxy-mycolyl-trehalose-6-phosphate + H2O  (intracellular)

680. MNXR24571_i
   6-O-cis-methoxy-mycolyl-β-D-mannopyranosyl-1-phosphoheptaprenol + alpha,alpha-trehalose 6-phosphate(2-) ⇌ 6-O-cis-methoxy-mycolyl-trehalose-6-phosphate + D-mannopyranosyl-1-phosphoheptaprenol  (intracellular)

681. MNXR24433_i, EC 3.1.3.12
   trehalose-cis-methoxy-mono-mycolate + phosphate ⇌ 6-O-cis-methoxy-mycolyl-trehalose-6-phosphate + H2O  (intracellular)

682. MNXR56429_i, EC 3.1.3.3
   H(+) + serine zwitterion + phosphate ⇌ H(+) + O-phosphonatooxyserine(2-) + H2O  (intracellular)
   Genes: MetaCyc_GCO7_747_MONOMER or MetaCyc_GCO7_1914_MONOMER or MetaCyc_GCO7_3988_MONOMER

683. MNXR5047_i, EC 3.1.3.2
   H2O + thiamine(1+) monophosphate(2-) ⇌ thiamine(1+) + phosphate  (intracellular)
   Genes: MetaCyc_GCO7_1333_MONOMER

684. MNXR5103_i, EC 2.7.1.89
   H(+) + thiamine(1+) monophosphate(2-) + ADP ⇌ ATP + thiamine(1+)  (intracellular)

685. MNXR19655_i, EC 3.1.22.4
   DNA combined with exogenous DNA to form a recombinational junction ⇌ resolution of recombinational junction formation of two intact strands  (intracellular)
   Genes: MetaCyc_GCO7_817_MONOMER or MetaCyc_GCO7_847_MONOMER

686. MNXR63859_i, EC 3.1.11.5
   double-stranded DNA ⇌ a 5'-phosphooligonucleotide  (intracellular)
   Genes: MetaCyc_GCO7_4095_MONOMER or MetaCyc_GCO7_4096_MONOMER or MetaCyc_GCO7_4103_MONOMER

687. MNXR24324_i, EC 3.1.13.1
   AMP + RNase II substrate with no poly-A tail ⇌ RNase II poly-A substrate mRNA  (intracellular)
   Genes: MetaCyc_GCO7_1185_MONOMER or MetaCyc_GCO7_2064_MONOMER or MetaCyc_GCO7_3307_MONOMER or MetaCyc_GCO7_3410_MONOMER

688. MNXR24228_i, EC 3.5.1.28
   GlcNAc-1,6-anhMurNAc-L-Ala-γ-D-Glu-DAP-D-Ala + H2O ⇌ N-acetyl-β-D-glucosamine(anhydrous)-N-acetylmuramate + L-alanyl-gamma-D-glutamyl-meso-diaminopimelate-D-alanine  (intracellular)
   Genes: MetaCyc_GCO7_1489_MONOMER or MetaCyc_GCO7_2025_MONOMER or MetaCyc_GCO7_2472_MONOMER or MetaCyc_GCO7_3595_MONOMER

689. MNXR63890_i, EC 3.2.1.52
   N-acetyl-beta-D-glucosamine + 1,6-anhydro-N-acetyl-beta-muramate ⇌ N-acetyl-β-D-glucosamine(anhydrous)-N-acetylmuramate + H2O  (intracellular)
   Genes: MetaCyc_GCO7_947_MONOMER or MetaCyc_GCO7_1893_MONOMER

690. MNXR19964_i, EC 3.5.1.98
   N(6)-acetyl-L-lysine zwitterion + a deacetylated histone ⇌ an acetylated histone  (intracellular)
   Genes: MetaCyc_GCO7_1341_MONOMER or MetaCyc_GCO7_1847_MONOMER

691. beta-Lactamhydrolase (MNXR37040_i), EC 3.5.2.6
   beta-lactam + H2O ⇌ a substituted β-amino acid  (intracellular)
   Genes: MetaCyc_GCO7_3222_MONOMER or MetaCyc_GCO7_644_MONOMER or MetaCyc_GCO7_689_MONOMER or MetaCyc_GCO7_3927_MONOMER
   KEGG R03743

692. MNXR24216_i, EC 3.2.2.20
   3-methyladenine + a DNA containing a purinic site ⇌ a DNA with alkylated adenine + H2O  (intracellular)
   Genes: MetaCyc_GCO7_3866_MONOMER

693. MNXR24139_i, EC 3.2.2.23
   an AP(apurinic or apyrimidinic) site created by glycosylic bond cleavage ⇌ a damaged DNA (purine or pyrimidine)  (intracellular)
   Genes: MetaCyc_GCO7_1005_MONOMER

694. MNXR49662_i, EC 3.2.1.4
   cellodextrin ⇌ cellulose + H2O  (intracellular)
   Genes: MetaCyc_GCO7_2482_MONOMER

695. MNXR62578_i, EC 3.2.1.-
   maltotetraose ⇌ cellulose + H2O  (intracellular)

696. MNXR62415_i, EC 3.2.1.52
   H2O + an N-acetyl-D-galactosalaminyl-[glycoprotein] ⇌ Polysaccharide + N-acetyl-beta-D-galactosamine  (intracellular)
   Genes: MetaCyc_GCO7_947_MONOMER or MetaCyc_GCO7_1893_MONOMER

697. MNXR22479_i, EC 3.2.1.41
   a large-branched glucan + H2O ⇌ a long-linear glucan  (intracellular)
   Genes: MetaCyc_GCO7_2040_MONOMER

698. MNXR24138_i, EC 4.2.99.18
   a DNA containing a apyrimidinic site ⇌ a damaged DNA pyrimidine  (intracellular)
   Genes: MetaCyc_GCO7_1681_MONOMER

699. MNXR20028_i, EC 4.2.99.18
   a 3'-terminal unsaturated sugar + a 5'-phosphopolynucleotide ⇌ a DNA containing abasic site  (intracellular)
   Genes: MetaCyc_GCO7_1681_MONOMER

700. MNXR21669_i, EC 4.2.1.-
   H2O + 5-chloro-4-hydroxy-2-oxopentanoate ⇌ 5-chloro-5-deoxy-D-ribonate  (intracellular)
   Genes: MetaCyc_GCO7_878_MONOMER

701. MNXR21330_i, EC 4.2.1.17
   H2O + 4-coumaroyl-CoA ⇌ 3-(4-hydroxyphenyl)-3-hydroxy-propionyl-CoA  (intracellular)
   Genes: MetaCyc_GCO7_313_MONOMER or MetaCyc_GCO7_546_MONOMER or MetaCyc_GCO7_714_MONOMER or MetaCyc_GCO7_716_MONOMER or MetaCyc_GCO7_1036_MONOMER or MetaCyc_GCO7_1942_MONOMER or MetaCyc_GCO7_2173_MONOMER or MetaCyc_GCO7_2178_MONOMER or MetaCyc_GCO7_2744_MONOMER or MetaCyc_GCO7_3288_MONOMER or MetaCyc_GCO7_3301_MONOMER or MetaCyc_GCO7_3314_MONOMER or MetaCyc_GCO7_4102_MONOMER

702. MNXR22956_i, EC 4.2.1.17
   a cis-2-enoyl-CoA + H2O ⇌ a (3R)-3-hydroxyacyl-CoA  (intracellular)
   Genes: MetaCyc_GCO7_313_MONOMER or MetaCyc_GCO7_546_MONOMER or MetaCyc_GCO7_714_MONOMER or MetaCyc_GCO7_716_MONOMER or MetaCyc_GCO7_1036_MONOMER or MetaCyc_GCO7_1942_MONOMER or MetaCyc_GCO7_2173_MONOMER or MetaCyc_GCO7_2178_MONOMER or MetaCyc_GCO7_2744_MONOMER or MetaCyc_GCO7_3288_MONOMER or MetaCyc_GCO7_3301_MONOMER or MetaCyc_GCO7_3314_MONOMER or MetaCyc_GCO7_4102_MONOMER

703. MNXR62226_i, EC 4.1.2.25
   glycolaldehyde + 2-amino-6-(hydroxymethyl)-7,8-dihydropteridin-4-ol ⇌ 7,8-dihydromonapterin  (intracellular)
   Genes: MetaCyc_GCO7_3466_MONOMER

704. MNXR61929_i, EC 4.1.99.3
   cyclobutadipyrimidine ⇌ DNA-Adjacent-Pyrimidines  (intracellular)
   Genes: MetaCyc_GCO7_3703_MONOMER

705. MNXR63637_i, EC 2.6.1.-
   H(+) + an aminated amine donor + vanillin ⇌ vanillylamine + a deaminated amine donor  (intracellular)
   Genes: MetaCyc_GCO7_3604_MONOMER

706. MNXR61951_i, EC 2.4.1.-
   H(+) + dTDP + alpha-D-FucNAc4-(1->4)-beta-D-ManNAcA-(1->4)-D-GlcNAc-undecaprenyl diphosphate ⇌ beta-D-ManNAcA-(1->4)-alpha-D-GlcNAc-1-diphospho-ditrans,octacis-undecaprenol + dTDP-4-acetamido-4,6-dideoxy-D-galactose  (intracellular)

707. MNXR62473_i, EC 2.4.1.252
   H(+) + β-D-glucosyl-(1,4)-α-D-glucosyl-diphosphoundecaprenol + GDP-alpha-D-mannose ⇌ H(+) + α-D-mannosyl-(1,3)-β-D-glucosyl-(1,4)-α-D-glucosyl-diphosphoundecaprenol + GDP(2-)  (intracellular)
   Genes: MetaCyc_GCO7_1363_MONOMER

708. MNXR55552_i, EC 2.7.6.5
   H(+) + guanosine 3',5'-bis(diphosphate) + AMP ⇌ ATP + GDP(2-)  (intracellular)
   Genes: MetaCyc_GCO7_1934_MONOMER

709. MNXR63988_i, EC 1.17.4.-
   H2O + dGDP + an oxidized NrdH glutaredoxin-like protein ⇌ GDP(2-) + a reduced NrdH glutaredoxin-like protein  (intracellular)

710. MNXR63987_i, EC 1.17.4.-
   H2O + dADP + an oxidized NrdH glutaredoxin-like protein ⇌ ADP + a reduced NrdH glutaredoxin-like protein  (intracellular)

711. MNXR62119_i, EC 1.17.4.-
   CDP + an oxidized NrdH glutaredoxin-like protein ⇌ H2O + dCDP + a reduced NrdH glutaredoxin-like protein  (intracellular)

712. MNXR63986_i, EC 1.17.4.-
   UDP + a reduced NrdH glutaredoxin-like protein ⇌ H2O + dUDP + an oxidized NrdH glutaredoxin-like protein  (intracellular)

713. MNXR21687_i, EC 2.4.2.1
   5'-deoxy-5'-fluoroadenosine + phosphate ⇌ 5-fluoro-5-deoxy-D-ribose-1-phosphate + adenine  (intracellular)
   Genes: MetaCyc_GCO7_2244_MONOMER

714. MNXR21667_i, EC 2.4.2.1
   5'-chloro-5'-deoxyadenosine + phosphate ⇌ 5-chloro-5-deoxyribose 1-phosphate + adenine  (intracellular)
   Genes: MetaCyc_GCO7_2244_MONOMER

715. MNXR63595_i, EC 2.7.7.63
   AMP + a [lipoyl-carrier protein] N6-lipoyl-L-lysine ⇌ lipoyl-AMP(1-) + lipoylprotein  (intracellular)
   Genes: MetaCyc_GCO7_4116_MONOMER

716. MNXR20632_i, EC 2.7.11.5
   a phosphorylated isocitrate dehydrogenase + ADP ⇌ an isocitrate dehydrogenase + ATP  (intracellular)
   Genes: MetaCyc_GCO7_1391_MONOMER

717. ATP:D-hexose 6-phosphotransferase (MNXR11794_i), EC 2.7.1.1
   H(+) + D-hexose 6-phosphate + ADP ⇌ D-hexose + ATP  (intracellular)
   Genes: MetaCyc_GCO7_2046_MONOMER or MetaCyc_GCO7_2559_MONOMER
   KEGG R02848

718. MNXR58824_i, EC 2.7.1.167
   H(+) + D-glycero-beta-D-manno-heptose 1,7-bisphosphate + ADP ⇌ D-glycero-D-manno-heptose 7-phosphate + ATP  (intracellular)

719. D-glycero-beta-D-manno-heptose-7-phosphate aldose-ketose-isomerase (MNXR19002_i), EC 5.3.1.28
   sedoheptulose 7-phosphate(2-) ⇌ D-glycero-D-manno-heptose 7-phosphate  (intracellular)
   Genes: MetaCyc_GCO7_1116_MONOMER
   KEGG R09768

720. MNXR20373_i, EC 2.7.1.6
   H(+) + alpha-D-galactose 1-phosphate(2-) + ADP ⇌ ATP + alpha-D-galactose  (intracellular)

721. MNXR8754_i, EC 5.1.3.3, 5.1.3.-
   beta-D-galactose ⇌ alpha-D-galactose  (intracellular)

722. MNXR62102_i, EC 2.5.1.17
   ATP + cob(I)yrinate a,c-diamide ⇌ adenosylcob(III)yrinate a,c-diamide + triphosphate(4-)  (intracellular)
   Genes: MetaCyc_GCO7_3797_MONOMER

723. MNXR20621_i, EC 1.11.1.7
   2 H2O + 2 a phenoxyl radical of a phenolic donor ⇌ a phenolic donor + hydrogen peroxide  (intracellular)
   Genes: MetaCyc_GCO7_4013_MONOMER or MetaCyc_GCO7_2794_MONOMER

724. MNXR17109_i, EC 5.-.-.-
   GDP-4-dehydro-6-deoxy-alpha-D-mannose(2-) ⇌ GDP-4-dehydro-6-L-deoxygalactose  (intracellular)
   Genes: MetaCyc_GCO7_3831_MONOMER or MetaCyc_GCO7_3844_MONOMER

725. MNXR49336_i, EC 5.2.1.8
   peptidylproline (ω = 180) ⇌ peptidylproline (ω = 0)  (intracellular)
   Genes: MetaCyc_GCO7_792_MONOMER or MetaCyc_GCO7_1302_MONOMER or MetaCyc_GCO7_1303_MONOMER or MetaCyc_GCO7_1449_MONOMER or MetaCyc_GCO7_1814_MONOMER or MetaCyc_GCO7_2308_MONOMER or MetaCyc_GCO7_3131_MONOMER or MetaCyc_GCO7_3564_MONOMER

726. MNXR20038_i, EC 5.3.4.1
   a protein with correct disulfide bonds ⇌ a protein with incorrect disulfide bonds  (intracellular)
   Genes: MetaCyc_GCO7_567_MONOMER or MetaCyc_GCO7_628_MONOMER or MetaCyc_GCO7_970_MONOMER or MetaCyc_GCO7_4174_MONOMER

727. MNXR61838_i, EC 5.99.1.3
   ATP + double-stranded DNA ⇌ a negatively supercoiled DNA + ADP + phosphate  (intracellular)
   Genes: MetaCyc_GCO7_250_MONOMER or MetaCyc_GCO7_1312_MONOMER

728. MNXR20040_i, EC 5.99.1.2
   a negatively supercoiled DNA ⇌ a relaxed DNA  (intracellular)
   Genes: MetaCyc_GCO7_1358_MONOMER or MetaCyc_GCO7_1361_MONOMER or MetaCyc_GCO7_342_MONOMER

729. (S)-4-Hydroxymandelate racemase (MNXR15580_i), EC 5.1.2.2
   (S)-4-hydroxymandelate ⇌ (R)-4-hydroxymandelate  (intracellular)
   Genes: MetaCyc_GCO7_1492_MONOMER
   KEGG R04161

730. D-5-monosubstituted-hydantoin racemase (MNXR24014_i), EC 5.1.99.5
   a D-5-monosubstituted hydantoin ⇌ an L-5-monosubstituted hydantoin  (intracellular)
   Genes: MetaCyc_GCO7_2204_MONOMER
   KEGG R09704

731. MNXR62032_i, EC 5.1.99.1
   (S)-methylmalonyl-CoA ⇌ (R)-methylmalonyl-CoA  (intracellular)

732. MNXR48354_i, EC 5.4.99.12
   a tRNA pseudouridine38-40 ⇌ a tRNA uridine38-40  (intracellular)
   Genes: MetaCyc_GCO7_260_MONOMER or MetaCyc_GCO7_2108_MONOMER or MetaCyc_GCO7_2351_MONOMER or MetaCyc_GCO7_1291_MONOMER

733. MNXR24190_i, EC 6.5.1.-
   a 3' half-tRNA molecule with a hydroxyl on its 5' end ⇌ a ligated tRNA  (intracellular)
   Genes: MetaCyc_GCO7_4099_MONOMER

734. MNXR26369_i, EC 6.3.2.10
   H(+) + UDP-N-acetylmuramoyl-L-alanyl-gamma-D-glutamyl-L-lysyl-D-alanyl-D-alanine(3-) + ADP + phosphate ⇌ ATP + D-alanyl-D-alanine + UDP-N-acetylmuramoyl-L-alanyl-D-gamma-glutamyl-L-lysine(3-)  (intracellular)
   Genes: MetaCyc_GCO7_1126_MONOMER

735. MNXR56026_i, EC 6.3.2.-
   H(+) + UDP-N-acetylmuramoyl-L-alanyl-D-gamma-glutamyl-meso-2,6-diaminoheptanedioate(4-) + ADP + phosphate ⇌ ATP + UDP-N-acetyl-alpha-D-muramate + L-Ala-D-Glu-meso-A2pm  (intracellular)
   Genes: MetaCyc_GCO7_1114_MONOMER

736. MNXR23916_i
   a 3-amino-8-[(2E)-2,4-dimethyl-5-oxohex-2-enoyl]-5,7-dihydroxy-6-methyl-1,4,5,6-tetrahydronaphthalene-1,4-dione -[PKS-acp] ⇌ a 8-(3-amino-5-hydroxyphenyl)-8-hydroxy-3,7-dimethyloctane-2,4,6-trione -[PKS-acp]  (intracellular)

737. MNXR24018_i
   a ThiI sulfur-carrier protein + a ThiS-ThiF acyl-disulfide ⇌ a ThiF protein + a ThiS-ThiI acyl-disulfide  (intracellular)

738. BIOMASS_REACTION
   glycine + L-tyrosine zwitterion + L-aspartate(1-) + L-lysinium(1+) + L-threonine zwitterion + L-isoleucine zwitterion + L-leucine zwitterion + L-valine zwitterion + L-argininium(1+) + L-asparagine zwitterion + glutamate(1-) + L-glutamine zwitterion + L-proline + L-histidine zwitterion + L-alanine zwitterion + L-serine + L-cysteine zwitterion + L-methionine zwitterion + L-phenylalanine + L-tryptophan zwitterion + AMP + GMP(3-) + CMP + UMP(2-) + dAMP + dGMP(2-) + dCMP(2-) + dTMP + glycogen + ATP → ADP + phosphate + biomass  (biomass)

739. MNXR20341_i, EC 3.6.1.11
   H2O + long chain polyphosphate ⇌ long chain polyphosphate + phosphate  (intracellular)
   Genes: MetaCyc_GCO7_1936_MONOMER

740. MNXR20651_i, EC 2.7.4.1
   ATP + long chain polyphosphate ⇌ long chain polyphosphate + ADP  (intracellular)
   Genes: MetaCyc_GCO7_1935_MONOMER

741. MNXR19827_i, EC 3.4.11.-, 3.4.11.2, 3.4.21.-
   polypeptide ⇌ 2 polypeptide  (intracellular)
   Genes: MetaCyc_GCO7_339_MONOMER or MetaCyc_GCO7_1880_MONOMER or MetaCyc_GCO7_2009_MONOMER or MetaCyc_GCO7_3108_MONOMER or MetaCyc_GCO7_3432_MONOMER or MetaCyc_GCO7_3582_MONOMER or MetaCyc_GCO7_3919_MONOMER or MetaCyc_GCO7_3392_MONOMER

742. Phosphoprotein phosphohydrolase (MNXR59120_i), EC 3.1.3.16
   H2O + a phosphoprotein ⇌ protein polypeptide chain + phosphate  (intracellular)
   Genes: MetaCyc_GCO7_1142_MONOMER or MetaCyc_GCO7_1248_MONOMER or MetaCyc_GCO7_2889_MONOMER or MetaCyc_GCO7_4130_MONOMER or MetaCyc_GCO7_4207_MONOMER or MetaCyc_GCO7_3576_MONOMER
   KEGG R00164

743. MNXR61518_i, EC 2.4.1.109
   a dolichyl β-D-mannosyl phosphate + protein polypeptide chain ⇌ a dolichyl phosphate + an O-D-mannosyl-protein  (intracellular)
   Genes: MetaCyc_GCO7_2627_MONOMER

744. MNXR61880_i, EC 2.3.2.8
   protein polypeptide chain + Arg-tRNA(Arg) ⇌ tRNA(Arg) + a [protein]-L-arginine  (intracellular)
   Genes: MetaCyc_GCO7_2455_MONOMER

745. ATP:protein phosphotransferase (MNXR59119_i), EC 2.7.1.13, 2.7.11.1, 2.7.11.10, 2.7.11.11, 2.7.11.12, 2.7.11.13, 2.7.11.17, 2.7.11.21, 2.7.11.22, 2.7.11.24, 2.7.11.25, 2.7.11.30, 2.7.11.8, 2.7.11.9, 2.7.12.1, 2.7.12.2
   ATP + protein polypeptide chain ⇌ a phosphoprotein + ADP  (intracellular)
   Genes: MetaCyc_GCO7_1569_MONOMER or MetaCyc_GCO7_2287_MONOMER or MetaCyc_GCO7_2831_MONOMER or MetaCyc_GCO7_1144_MONOMER or MetaCyc_GCO7_1234_MONOMER or MetaCyc_GCO7_1424_MONOMER or MetaCyc_GCO7_1502_MONOMER or MetaCyc_GCO7_1535_MONOMER or MetaCyc_GCO7_2370_MONOMER or MetaCyc_GCO7_4133_MONOMER or MetaCyc_GCO7_4206_MONOMER or MetaCyc_GCO7_2319_MONOMER or MetaCyc_GCO7_4019_MONOMER or MetaCyc_GCO7_4153_MONOMER
   KEGG R00162

746. MNXR24447_i, EC 2.3.1.-
   arabinogalactan-cis-keto-mycolate + alpha,alpha-trehalose ⇌ a mycobacterial arabinogalactan + trehalose-cis-keto-mono-mycolate  (intracellular)

747. MNXR24444_i, EC 2.3.1.-
   alpha,alpha'-trehalose 6-mycolate + a mycobacterial arabinogalactan ⇌ mycolyl-arabinogalactan-peptidoglycan complex + alpha,alpha-trehalose  (intracellular)

748. MNXR24446_i, EC 2.3.1.-
   arabinogalactan-trans-methoxy-mycolate + alpha,alpha-trehalose ⇌ a mycobacterial arabinogalactan + trehalose-trans-methoxy-mono-mycolate  (intracellular)

749. MNXR24448_i, EC 2.3.1.-
   arabinogalactan-trans-keto-mycolate + alpha,alpha-trehalose ⇌ a mycobacterial arabinogalactan + trehalose-trans-keto-mono-mycolate  (intracellular)

750. MNXR24445_i, EC 2.3.1.-
   arabinogalactan-cis-methoxy-mycolate + alpha,alpha-trehalose ⇌ a mycobacterial arabinogalactan + trehalose-cis-methoxy-mono-mycolate  (intracellular)

751. MNXR63593_i, EC 1.11.1.7
   hydrogen peroxide + 2 Betanidin ⇌ betanidin quinone + 2 H2O + Betanidin  (intracellular)
   Genes: MetaCyc_GCO7_2794_MONOMER

752. MNXR62024_i, EC 1.3.8.-
   H(+) + isobutyryl-CoA + FAD ⇌ H(+) + FADH2 + methylacrylyl-CoA  (intracellular)

753. MNXR20759_i, EC 5.3.2.5
   H(+) + 5-(methylsulfanyl)-2,3-dioxopentyl phosphate(2-) ⇌ 5-(methylsulfanyl)-2,3-dioxopentyl phosphate(2-)  (intracellular)